Pathway: Phosphotransferase system (PTS) - Pseudomonas chlororaphis subsp. aurantiaca
KEGG pathway pcp02060
Organism: Pseudomonas chlororaphis subsp. aurantiaca (Prokaryotes > Bacteria > other Gammaproteobacteria > Pseudomonas)
Derived from the reference map by orthology, which does not show that the pathway is active here.
Class: Environmental Information Processing > Membrane transport

Interactions and regulation (reference wiring, genes placed by orthology)
  JM49_24900 [fruB]/JM49_26025 [fruB] activates JM49_26015 [fruA] by phosphorylation.
  JM49_26020 [fruK] is linked to beta-D-Fructose 1,6-bisphosphate (relation type not given).
  N-Acetyl-D-glucosamine is linked to JM49_24905 [nagE] (relation type not given).
  JM49_24905 [nagE] is linked to N-Acetyl-D-glucosamine 6-phosphate (relation type not given).
  JM49_01860 [ptsP] activates JM49_25725 [ptsO] by phosphorylation.
  JM49_25725 [ptsO] activates JM49_25715 [ptsN] by phosphorylation.
  Nitrogen is linked to JM49_25715 [ptsN] (relation type not given).

Genes
  JM49_24905: PTS N-acetyl-D-glucosamine transporter [K02804; EC 2.7.1.193]
  JM49_24900: PTS N-acetyl-D-glucosamine transporter [K23993; EC 2.7.3.9, 2.7.1.202]
  JM49_26025: PTS fructose transporter subunit IIA [K23993; EC 2.7.3.9, 2.7.1.202]
  JM49_26015: FruA [K02770; EC 2.7.1.202]
  JM49_26020: 1-phosphofructokinase [K00882; EC 2.7.1.56]
  JM49_01860: phosphoenolpyruvate-protein phosphotransferase [K08484; EC 2.7.3.9]
  JM49_25725: phosphocarrier protein HPr [K08485]
  JM49_25715: PTS fructose transporter subunit IIA [K02806; EC 2.7.1.-]
